Cardiolipin Biosynthesis CL(i-14:0/a-13:0/i-13:0/i-16:0)[rac] (SMP0589901)

Organism: Rattus norvegicus
Category: Metabolite Pathway / Metabolic
Propagated by homology from SMP0358669

Summary:
Cardiolipin (CL) is an important component of the inner mitochondrial membrane where it constitutes about 20% of the total lipid composition. It is essential for the optimal function of numerous enzymes that are involved in mitochondrial energy metabolism (Wikipedia). Cardiolipin biosynthesis occurs mainly in the mitochondria, but there also exists an alternative synthesis route for CDP-diacylglycerol that takes place in the endoplasmic reticulum. This second route may supplement this pathway. All membrane-localized enzymes are coloured dark green in the image. First, dihydroxyacetone phosphate (or glycerone phosphate) from glycolysis is used by the cytosolic enzyme glycerol-3-phosphate dehydrogenase [NAD(+)] to synthesize sn-glycerol 3-phosphate. Second, the mitochondrial outer membrane enzyme glycerol-3-phosphate acyltransferase esterifies an acyl-group to the sn-1 position of sn-glycerol 3-phosphate to form 1-acyl-sn-glycerol 3-phosphate (lysophosphatidic acid or LPA). Third, the enzyme 1-acyl-sn-glycerol-3-phosphate acyltransferase converts LPA into phosphatidic acid (PA or 1,2-diacyl-sn-glycerol 3-phosphate) by esterifying an acyl-group to the sn-2 position of the glycerol backbone. PA is then transferred to the inner mitochondrial membrane to continue cardiolipin synthesis. Fourth, magnesium-dependent phosphatidate cytidylyltransferase catalyzes the conversion of PA into CDP-diacylglycerol. Fifth, CDP-diacylglycerol--glycerol-3-phosphate 3-phosphatidyltransferase synthesizes phosphatidylglycerophosphate (PGP). Sixth, phosphatidylglycerophosphatase and protein-tyrosine phosphatase dephosphorylates PGP to form phosphatidylglycerol (PG). Last, cardiolipin synthase catalyzes the synthesis of cardiolipin by transferring a phosphatidyl group from a second CDP-diacylglycerol to PG. It requires a divalent metal cation cofactor.

References:
PMID 15057822, PMID 22673903, PMID 15489334, PMID 15632090